One subsystem of 626935.0 (lanl/friendlyNets), a genome-scale metabolic model of Collinsella tanakaei: 11 reactions and 7 genes.
The model file names no subsystems; reactions are grouped by the subsystem or pathway that their identifiers have in BiGG, VMH, KEGG or MetaCyc, so a group may be only a fragment of its pathway.

1. GTP 8,9-hydrolase, EC 3.5.4.16
   H2O + GTP -> Formamidopyrimidine nucleoside triphosphate  (cytosol)
   Genes: PWM13757.1

2. formamidopyrimidine nucleoside triphosphate amidohydrolase, EC 3.5.4.16
   Formamidopyrimidine nucleoside triphosphate + H2O <-> Formate + 2,5-Diaminopyrimidine nucleoside triphosphate + H+  (cytosol)
   Genes: PWM13757.1

3. 2,5-Diaminopyrimidine nucleoside triphosphate mutase, EC 3.5.4.16
   2,5-Diaminopyrimidine nucleoside triphosphate <-> 2,5-Diamino-6-(5'-triphosphoryl-3',4'-trihydroxy-2'-oxopentyl)- amino-4-oxopyrimidine  (cytosol)
   Genes: PWM13682.1 or PWM13757.1

4. 2-Amino-4-hydroxy-6-(erythro-1,2,3-trihydroxypropyl) dihydropteridine triphosphate hydrolase, EC 3.5.4.16
   2,5-Diamino-6-(5'-triphosphoryl-3',4'-trihydroxy-2'-oxopentyl)- amino-4-oxopyrimidine -> 7,8-Dihydroneopterin 3'-triphosphate + H2O  (cytosol)
   Genes: PWM13757.1

5. 2-Amino-4-hydroxy-6-(erythro-1,2,3-trihydroxypropyl) dihydropteridine triphosphate phosphohydrolase (alkaline optimum), EC 3.1.3.1
   3 H2O + 7,8-Dihydroneopterin 3'-triphosphate -> 3 Phosphate + 3 H+ + Dihydroneopterin  (cytosol)
   Genes: PWM13811.1 or PWM22129.1

6. 2-amino-4-hydroxy-6-(D-erythro-1,2,3-trihydroxypropyl)-7,8-dihydropteridine glycolaldehyde-lyase, EC 4.1.2.25
   Dihydroneopterin <-> Glycolaldehyde + 6-hydroxymethyl dihydropterin  (cytosol)
   Genes: PWM13756.1

7. ATP:2-amino-4-hydroxy-6-hydroxymethyl-7,8-dihydropteridine 6'-pyrophosphotransferase, EC 2.7.6.3
   ATP + 6-hydroxymethyl dihydropterin -> AMP + H+ + 2-Amino-4-hydroxy-6-hydroxymethyl-7-8-dihydropteridinediphosphate  (cytosol)
   Genes: PWM13756.1 or PWM22087.1

8. 2-amino-4-hydroxy-6-hydroxymethyl-7,8-dihydropteridine-diphosphate:4-aminobenzoate 2-amino-4-hydroxydihydropteridine-6-methenyltransferase, EC 2.5.1.15
   ABEE + 2-Amino-4-hydroxy-6-hydroxymethyl-7-8-dihydropteridinediphosphate -> PPi + H+ + Dihydropteroate  (cytosol)
   Genes: PWM13756.1 or PWM22087.1 or PWM22087.1

9. 2-amino-4-hydroxy-6-hydroxymethyl-7,8-dihydropteridine:4-aminobenzoate 2-amino-4-hydroxydihydropteridine-6-methenyltransferase, EC 2.5.1.15
   ABEE + 6-hydroxymethyl dihydropterin <-> H2O + Dihydropteroate  (cytosol)
   Genes: PWM13756.1 or PWM22087.1 or PWM22087.1

10. 7,8-dihydropteroate:L-glutamate ligase (ADP-forming), EC 6.3.2.12, 6.3.2.17
   ATP + L-Glutamate + Dihydropteroate -> ADP + Phosphate + H+ + Dihydrofolate  (cytosol)
   Genes: PWM13323.1 and PWM13323.1

11. Tetrahydrofolate:L-glutamate gamma-ligase (ADP-forming), EC 6.3.2.17
   ATP + L-Glutamate + Tetrahydrofolate -> THF-L-glutamate + ADP + Phosphate + H+  (cytosol)
   Genes: PWM13323.1

Genes: PWM13756.1, PWM22087.1, PWM13757.1, PWM13682.1, PWM13811.1, PWM22129.1, PWM13323.1

Subsystem: Folate biosynthesis